A KEGG organism pathway
Organism: Bradyrhizobium sp. ORS 278 (Prokaryotes > Bacteria > Alphaproteobacteria > Bradyrhizobium)
The steps and any description are KEGG's general ones. This genome's genes are matched to them by orthology.

## Reactions
2-Bromomaleylacetate => 2-Maleylacetate. 2-Bromomaleylacetate + NADH + H+ <=> 2-Maleylacetate + NAD+ + Bromide (R07781, EC 1.3.1.32). Catalysed by maleylacetate reductase: BRADO2265.
Bromoxynil => 3,5-Dibromo-4-hydroxybenzamide. Bromoxynil + H2O <=> 3,5-Dibromo-4-hydroxybenzamide (R07780, EC 4.2.1.84). Catalysed by nitrile hydratase subunit alpha: nthA (BRADO3845); nitrile hydratase subunit beta: nthB (BRADO3846).
3-Fluorocatechol => 2-Fluoro-cis,cis-muconate. 3-Fluorocatechol + Oxygen <=> 2-Fluoro-cis,cis-muconate (R08114, EC 1.13.11.1). Catalysed by catechol 1,2-dioxygenase: BRADO0539.
5-Fluoromuconolactone => 2-Maleylacetate. 5-Fluoromuconolactone + H2O <=> 2-Maleylacetate + Hydrofluoric acid (R08120, EC 3.1.1.45). Catalysed by carboxymethylenebutenolidase: BRADO2952.
4-Fluorocatechol => 3-Fluoro-cis,cis-muconate. 4-Fluorocatechol + Oxygen <=> 3-Fluoro-cis,cis-muconate (R08115, EC 1.13.11.1). Catalysed by catechol 1,2-dioxygenase: BRADO0539.
4-Fluoromuconolactone => 2-Maleylacetate. 4-Fluoromuconolactone + H2O <=> 2-Maleylacetate + Hydrofluoric acid (R08121, EC 3.1.1.45). Catalysed by carboxymethylenebutenolidase: BRADO2952.

## Other genes on the map
BRADO0895: putative carboxymethylenebutenolidase (Dienelactone hydrolase)(DLH)
BRADO1986: putative carboxymethylenebutenolidase
BRADO5403: Putative carboxymethylenebutenolidase(Dienelactone hydrolase; DLH)
BRADO7139: Putative carboxymethylenebutenolidase (Dienelactone hydrolase) (DLH)

The pathway described above: Fluorobenzoate degradation - Bradyrhizobium sp. ORS 278
KEGG pathway bra00364
Class: Metabolism > Xenobiotics biodegradation and metabolism
